One subsystem of SRR9220443.asm1 (Gibbons-Lab/2021_microbiome_course_data), a genome-scale metabolic model of an organism or community that the file does not name: 10 reactions and 1 gene.
The model file names no subsystems; reactions are grouped by the subsystem or pathway that their identifiers have in BiGG, VMH, KEGG or MetaCyc, so a group may be only a fragment of its pathway.

1. TNT nitroreductase 4 Hydroxylamino 2 6 dinitrotoluene
   H+ + 2 NADPH + 2 4 6 Trinitrotoluene => 4 Hydroxylamino 2 6 dinitrotoluene + H2O + 2 NADP+  (cytosol)
   Genes: k141_4_16

2. 2 4 6 dinitrotoluene meisenheimer dihydrideTNT derived hydroxylamines condensation
   4 Hydroxylamino 2 6 dinitrotoluene + 2 4 6 trinitrotoluene Meisenheimer dihydride complex => N N bis 3 5 dinitrotolyl amine + H2O + Nitrite  (cytosol)
   Genes: none (spontaneous)

3. N N bis 3 5 dinitrotolyl  amine extrusion pump
   N N bis 3 5 dinitrotolyl amine [cytosol] + H+ [periplasm] => N N bis 3 5 dinitrotolyl amine [extracellular space] + H+ [cytosol]

4. TNT nitroreductase 4 Hydroxylamino 2 6 dinitrotoluene
   H+ + 2 NADH + 2 4 6 Trinitrotoluene => 4 Hydroxylamino 2 6 dinitrotoluene + H2O + 2 NAD+  (cytosol)
   Genes: k141_4_16

5. TNT nitroreductase 2 Hydroxylamino 4 6 dinitrotoluene
   H+ + 2 NADPH + 2 4 6 Trinitrotoluene => 2 Hydroxylamino 4 6 dinitrotoluene + H2O + 2 NADP+  (cytosol)
   Genes: k141_4_16

6. 2 4 6 dinitrotoluene meisenheimer dihydrideTNT derived hydroxylamines condensation
   2 Hydroxylamino 4 6 dinitrotoluene + 2 4 6 trinitrotoluene Meisenheimer dihydride complex => N 2 methyl 3 5 dinitrophenyl 4 methyl 3 5 dinitroaniline + H2O + Nitrite  (cytosol)
   Genes: none (spontaneous)

7. N  2 methyl 3 5 dinitrophenyl  4 methyl 3 5 dinitroaniline extrusion pump
   N 2 methyl 3 5 dinitrophenyl 4 methyl 3 5 dinitroaniline [cytosol] + H+ [periplasm] => N 2 methyl 3 5 dinitrophenyl 4 methyl 3 5 dinitroaniline [extracellular space] + H+ [cytosol]

8. TNT nitroreductase 2 Hydroxylamino 4 6 dinitrotoluene
   H+ + 2 NADH + 2 4 6 Trinitrotoluene => 2 Hydroxylamino 4 6 dinitrotoluene + H2O + 2 NAD+  (cytosol)
   Genes: k141_4_16

9. TNT nitroreductase Meisenheimer monohydride complex forming
   H+ + NADPH + 2 2 4 6 Trinitrotoluene => NADP+ + 2 2 4 6 Trinitrotoluene Meisenheimer monohydride complex  (cytosol)
   Genes: k141_4_16

10. TNT nitroreductase Meisenheimer dihydride complex forming
   H+ + NADPH + 2 2 4 6 Trinitrotoluene Meisenheimer monohydride complex => NADP+ + 2 2 4 6 trinitrotoluene Meisenheimer dihydride complex  (cytosol)
   Genes: k141_4_16

Subsystem: Xenobiotic tolerance